Galactose metabolism in Mycoplasma mycoides subsp. mycoides SC (strain Gladysdale)
Subsystem of Path2Models BMID000000142485, a genome-scale metabolic model of Mycoplasma mycoides subsp. mycoides SC (strain Gladysdale). It holds 10 reactions and 9 genes.
The model assigns no subsystems; reactions are grouped by the KEGG pathway of their KEGG reaction, so a group may be only a fragment of its pathway. Arrows are two-way because the pipeline did not curate directions.

reaction | equation | compartment | EC | gene rule | PMID
alpha-D-Glucose 1-phosphate 1,6-phosphomutase | alpha-D-glucose 6-phosphate(2-) ⇌ alpha-D-glucose 1-phosphate(2-) | intracellular | 5.4.2.10, 5.4.2.2, 5.4.2.5, 5.4.2.6, 5.4.2.8 | MMS_A0911 | -
UTP:alpha-D-glucose-1-phosphate uridylyltransferase | H(+) + diphosphate(3-) + UDP-D-glucose(2-) ⇌ H(+) + UTP (3-) + alpha-D-glucose 1-phosphate(2-) | intracellular | 2.7.7.9 | MMS_A0126 or MMS_A1082 | -
UTP:D-Tagatose 6-phosphate 1-phosphotransferase | 2 H(+) + D-tagatose 1,6-bisphosphate + UDP ⇌ UTP (3-) + D-tagatofuranose 6-phosphate(2-) | intracellular | 2.7.1.11 | MMS_A0293 | -
ATP:D-tagatose-6-phosphate 1-phosphotransferase | H(+) + D-tagatose 1,6-bisphosphate + ADP ⇌ ATP + D-tagatofuranose 6-phosphate(2-) | intracellular | 2.7.1.11, 2.7.1.144, 2.7.1.145, 2.7.1.56 | MMS_A0293 | -
CTP:D-Tagatose 6-phosphate 1-phosphotransferase | 2 H(+) + D-tagatose 1,6-bisphosphate + CDP ⇌ CTP(3-) + D-tagatofuranose 6-phosphate(2-) | intracellular | 2.7.1.11 | MMS_A0293 | -
ITP:D-Tagatose 6-phosphate 1-phosphotransferase | 2 H(+) + D-tagatose 1,6-bisphosphate + IDP ⇌ ITP(3-) + D-tagatofuranose 6-phosphate(2-) | intracellular | 2.7.1.11 | MMS_A0293 | -
ATP:alpha-D-glucose 6-phosphotransferase | H(+) + alpha-D-glucose 6-phosphate(2-) + ADP ⇌ ATP + alpha-D-glucose | intracellular | 2.7.1.1, 2.7.1.2 | MMS_A0949 or MMS_A0963 | -
alpha-D-Glucose 6-phosphate phosphohydrolase | H2O + alpha-D-glucose 6-phosphate(2-) ⇌ phosphate + alpha-D-glucose | intracellular | 3.1.3.9 | MMS_A0949 or MMS_A0963 | -
D-tagatose 1,6-bisphosphate D-glyceraldehyde-3-phosphate-lyase (glycerone-phosphate-forming) | D-tagatose 1,6-bisphosphate ⇌ D-glyceraldehyde 3-phosphate + glycerone phosphate | intracellular | 4.1.2.40 | MMS_A0704 | -
UDP-glucose 4-epimerase | UDP-D-glucose(2-) ⇌ UDP-alpha-D-galactose | intracellular | 5.1.3.2 | MMS_A1063 or MMS_A1069 | -